consensus_com (YunliEricHsieh/IMIC): Reactions with no subsystem (part 38 of 167)
Organism: an organism or community that the file does not name
47517 reactions and 12005 genes.

- MNXM1102128 + MNXM741363 => MNXM1104754 + MNXM738571 in the cytosol_7. MNXR147757_c7_r, encoded by HLX49_RS10600.
- MNXM3 + MNXM738571 => MNXM40333 + MNXM1107828 in the cytosol_7. MNXR147576_c7, encoded by HLX49_RS02535.
- MNXM1103718 + MNXM1107828 => MNXM1 + MNXM11 + MNXM732256 in the cytosol_7. MNXR147427_c7, encoded by HLX49_RS05150.
- MNXM1 + MNXM738702 + MNXM6837 => MNXM5 + MNXM5389 in the cytosol_7. MNXR94943_c7, encoded by HLX49_RS11755.
- MNXM5389 => H2O + MNXM5959 in the cytosol_7. MNXR94878_c7, encoded by HLX49_RS04505.
- MNXM1 + MNXM738702 + MNXM5959 => MNXM5 + MNXM5679 in the cytosol_7. MNXR135778_c7, encoded by HLX49_RS02090.
- MNXM8 + MNXM5679 => MNXM1 + MNXM10 + MNXM5959 in the cytosol_7. MNXR135777_c7_r, encoded by HLX49_RS02090.
- MNXM10 + MNXM5 => MNXM8 + MNXM738702 in the cytosol_7. MNXR101898_c7_r, encoded by HLX49_RS13670 or HLX49_RS16735.
- H2O + MNXM738702 => MNXM1093419 in the cytosol_7. MNXR159749_c7, spontaneous (no gene).
- MNXM1093419 => MNXM1093420 in the cytosol_7. MNXR159752_c7, encoded by HLX49_RS12830.
- MNXM1093420 => MNXM1093419 in the cytosol_7. MNXR159752_c7_r, encoded by HLX49_RS12830.
- MNXM738702 + 2 MNXM735438 + 2 MNXM1107902 => MNXM1 + MNXM5 + 2 MNXM732398 in the cytosol_7. MNXR192003_c7, encoded by HLX49_RS04835.
- MNXM1 + MNXM731940 + MNXM5086 => MNXM13 + MNXM740696 + MNXM6837 in the cytosol_7. MNXR135711_c7, encoded by HLX49_RS07780 or HLX49_RS16155.
- MNXM3 + MNXM740696 + MNXM900 => 2 MNXM1 + MNXM11 + MNXM728294 + MNXM162372 in the cytosol_7. MNXR135718_c7, encoded by HLX49_RS11750.
- 2 MNXM1 + MNXM66 + MNXM162372 => MNXM91047 + MNXM740696 in the cytosol_7. MNXR135828_c7, encoded by HLX49_RS11535.
- MNXM3 + MNXM402 + MNXM740696 => MNXM1 + MNXM11 + MNXM728294 + MNXM726235 in the cytosol_7. MNXR151219_c7, encoded by HLX49_RS11750.
- MNXM1 + MNXM738702 + MNXM936 => MNXM5 + MNXM114283 in the cytosol_7. MNXR97489_c7, encoded by HLX49_RS00955 or HLX49_RS10760.
- MNXM5 + MNXM114283 => MNXM1 + MNXM738702 + MNXM936 in the cytosol_7. MNXR97489_c7_r, encoded by HLX49_RS00955 or HLX49_RS10760.
- MNXM1 + MNXM738702 + MNXM5960 => MNXM5 + MNXM1469 in the cytosol_7. MNXR135780_c7, encoded by HLX49_RS02090.
- 2 MNXM1 + MNXM66 + MNXM1469 => MNXM740696 + MNXM91053 in the cytosol_7. MNXR135826_c7, encoded by HLX49_RS11750 or HLX49_RS11535.
- MNXM3 + MNXM740696 + MNXM83847 => 2 MNXM1 + MNXM11 + MNXM728294 + MNXM1469 in the cytosol_7. MNXR135716_c7, encoded by HLX49_RS11750.
- MNXM8 + MNXM1469 => MNXM1 + MNXM10 + MNXM5960 in the cytosol_7. MNXR135779_c7_r, encoded by HLX49_RS02090.
- 3 MNXM1 + 2 MNXM10 + MNXM740283 => H2O + 2 MNXM8 + MNXM1104529 in the cytosol_7. MNXR146927_c7_r, encoded by HLX49_RS12915.
- MNXM1104529 + MNXM732762 => MNXM1102128 + MNXM739669 in the cytosol_7. MNXR151860_c7, encoded by HLX49_RS07170.
- MNXM1102128 + MNXM739225 => MNXM1104702 + MNXM730005 in the cytosol_7. MNXR152366_c7_r, no gene assigned.
- MNXM726339 + MNXM1104702 => H2O + MNXM3379 in the cytosol_7. MNXR190084_c7, encoded by HLX49_RS04655.
- MNXM1104702 + MNXM730005 => MNXM1102128 + MNXM739225 in the cytosol_7. MNXR152366_c7, no gene assigned.
- 45 MNXM1102128 + MNXM12742 => 45 MNXM1104702 + MNXM7696 in the cytosol_7. MNXR152229_c7_r, no gene assigned.
- 45 MNXM1104702 + MNXM7696 => 45 MNXM1102128 + MNXM12742 in the cytosol_7. MNXR152229_c7, no gene assigned.
- 24 MNXM1102128 + MNXM8988 => 24 MNXM1104702 + MNXM5882 in the cytosol_7. MNXR144718_c7_r, no gene assigned.
- 24 MNXM1104702 + MNXM5882 => 24 MNXM1102128 + MNXM8988 in the cytosol_7. MNXR144718_c7, no gene assigned.
- 24 MNXM1102128 + MNXM8893 => 24 MNXM1104702 + MNXM5827 in the cytosol_7. MNXR144719_c7_r, no gene assigned.
- 24 MNXM1104702 + MNXM5827 => 24 MNXM1102128 + MNXM8893 in the cytosol_7. MNXR144719_c7, no gene assigned.
- 24 MNXM1102128 + MNXM9121 => 24 MNXM1104702 + MNXM5933 in the cytosol_7. MNXR144720_c7_r, no gene assigned.
- 24 MNXM1104702 + MNXM5933 => 24 MNXM1102128 + MNXM9121 in the cytosol_7. MNXR144720_c7, no gene assigned.
- 24 MNXM1102128 + MNXM8760 => 24 MNXM1104702 + MNXM5792 in the cytosol_7. MNXR144721_c7_r, no gene assigned.
- 24 MNXM1104702 + MNXM5792 => 24 MNXM1102128 + MNXM8760 in the cytosol_7. MNXR144721_c7, no gene assigned.
- 24 MNXM1102128 + MNXM8307 => 24 MNXM1104702 + MNXM5622 in the cytosol_7. MNXR144722_c7_r, no gene assigned.
- 24 MNXM1104702 + MNXM5622 => 24 MNXM1102128 + MNXM8307 in the cytosol_7. MNXR144722_c7, no gene assigned.
- 24 MNXM1102128 + MNXM8776 => 24 MNXM1104702 + MNXM5797 in the cytosol_7. MNXR144723_c7_r, no gene assigned.
- 24 MNXM1104702 + MNXM5797 => 24 MNXM1102128 + MNXM8776 in the cytosol_7. MNXR144723_c7, no gene assigned.
- 24 MNXM1102128 + MNXM8771 => 24 MNXM1104702 + MNXM5794 in the cytosol_7. MNXR144724_c7_r, no gene assigned.
- 24 MNXM1104702 + MNXM5794 => 24 MNXM1102128 + MNXM8771 in the cytosol_7. MNXR144724_c7, no gene assigned.
- 24 MNXM1102128 + MNXM8311 => 24 MNXM1104702 + MNXM5623 in the cytosol_7. MNXR144725_c7_r, no gene assigned.
- 24 MNXM1104702 + MNXM5623 => 24 MNXM1102128 + MNXM8311 in the cytosol_7. MNXR144725_c7, no gene assigned.
- 24 MNXM1102128 + MNXM8764 => 24 MNXM1104702 + MNXM5793 in the cytosol_7. MNXR144726_c7_r, no gene assigned.
- 24 MNXM1104702 + MNXM5793 => 24 MNXM1102128 + MNXM8764 in the cytosol_7. MNXR144726_c7, no gene assigned.
- MNXM1102128 + MNXM7773 => MNXM1104890 + MNXM735019 in the cytosol_7. MNXR111814_c7_r, encoded by HLX49_RS10600.
- MNXM1104890 + MNXM2673 => MNXM1102128 + MNXM1103684 in the cytosol_7. MNXR188972_c7, encoded by HLX49_RS10600.
- MNXM1102128 + MNXM11141 => MNXM1104890 + MNXM729654 in the cytosol_7. MNXR111816_c7_r, encoded by HLX49_RS10600.
- MNXM1104890 + MNXM735019 => MNXM1102128 + MNXM7773 in the cytosol_7. MNXR111814_c7, encoded by HLX49_RS10600.
- MNXM1102128 + MNXM741080 => MNXM1104890 + MNXM169484 in the cytosol_7. MNXR150200_c7_r, encoded by HLX49_RS10600.
- MNXM1104890 + MNXM729654 => MNXM1102128 + MNXM11141 in the cytosol_7. MNXR111816_c7, encoded by HLX49_RS10600.
- MNXM1102128 + MNXM741082 => MNXM1104890 + MNXM169484 in the cytosol_7. MNXR150202_c7_r, encoded by HLX49_RS10600.
- MNXM1104890 + MNXM169484 => MNXM1102128 + MNXM741080 in the cytosol_7. MNXR150200_c7, encoded by HLX49_RS10600.
- MNXM1102128 + MNXM10548 => MNXM1104890 + MNXM162349 in the cytosol_7. MNXR106962_c7_r, encoded by HLX49_RS10600.
- MNXM1104890 + MNXM169484 => MNXM1102128 + MNXM741082 in the cytosol_7. MNXR150202_c7, encoded by HLX49_RS10600.
- MNXM1102128 + MNXM14692 => MNXM1104890 + MNXM4356 in the cytosol_7. MNXR112850_c7_r, encoded by HLX49_RS10600.
- MNXM1104890 + MNXM162349 => MNXM1102128 + MNXM10548 in the cytosol_7. MNXR106962_c7, encoded by HLX49_RS10600.
- MNXM1102128 + MNXM19914 => MNXM1 + MNXM1104890 + MNXM4356 in the cytosol_7. MNXR112851_c7_r, encoded by HLX49_RS10600.
- H2O + MNXM1104890 => MNXM1105765 + MNXM1102128 in the cytosol_7. MNXR188956_c7, encoded by HLX49_RS10600.
- MNXM1102128 + MNXM6241 => MNXM1104702 + MNXM7536 in the cytosol_7. MNXR144707_c7_r, encoded by HLX49_RS10600.
- MNXM1104702 + MNXM7536 => MNXM1102128 + MNXM6241 in the cytosol_7. MNXR144707_c7, encoded by HLX49_RS10600.
- MNXM1102128 + MNXM7536 => MNXM1104702 + MNXM7957 in the cytosol_7. MNXR144716_c7_r, encoded by HLX49_RS10600.
- H2O + 2 MNXM8 + MNXM1104702 => 3 MNXM1 + 2 MNXM10 + MNXM1104890 in the cytosol_7. MNXR152122_c7, encoded by HLX49_RS02600 and HLX49_RS12915 or HLX49_RS02600 and HLX49_RS12915.
- MNXM1 + MNXM10 + MNXM20 + MNXM1106164 => H2O + MNXM8 + MNXM735171 in the cytosol_7. MNXR188816_c7_r, encoded by HLX49_RS06005.
- H2O + MNXM8 + MNXM735171 => MNXM1 + MNXM10 + MNXM20 + MNXM1106164 in the cytosol_7. MNXR188816_c7, encoded by HLX49_RS06005.
- MNXM1 + MNXM10 + MNXM729613 => MNXM8 + MNXM736685 in the cytosol_7. MNXR146382_c7_r, encoded by HLX49_RS06380 or HLX49_RS08325.
- MNXM8 + MNXM736685 => MNXM1 + MNXM10 + MNXM1105810 in the cytosol_7. MNXR189856_c7, encoded by HLX49_RS01350.
- MNXM1 + MNXM10 + MNXM281 => MNXM8 + MNXM1103936 in the cytosol_7. MNXR190916_c7_r, encoded by HLX49_RS00735 or HLX49_RS01010 or HLX49_RS09185 or HLX49_RS10945 or HLX49_RS16670 and HLX49_RS12040.
- MNXM1103936 + MNXM740461 => MNXM729302 + MNXM1102150 + MNXM731218 in the cytosol_7. MNXR144590_c7, encoded by HLX49_RS08115.
- MNXM1107623 + MNXM234 + MNXM1102150 => MNXM1 + MNXM1103936 + MNXM257 + MNXM1105928 in the cytosol_7. MNXR191201_c7, encoded by HLX49_RS14830.
- 2 MNXM1 + MNXM1103936 + MNXM1094915 => H2O + MNXM511 + MNXM1104522 in the cytosol_7. MNXR166698_c7, encoded by HLX49_RS02455.
- H2O + MNXM511 + MNXM1104522 => 2 MNXM1 + MNXM1103936 + MNXM1094915 in the cytosol_7. MNXR166698_c7_r, encoded by HLX49_RS02455.
- MNXM1 + MNXM1103936 + MNXM1094915 => MNXM1102376 + MNXM1104522 in the cytosol_7. MNXR165700_c7_r, encoded by HLX49_RS02455.
- MNXM1 + MNXM1102376 => H2O + MNXM511 in the cytosol_7. MNXR188454_c7_r, encoded by HLX49_RS01530 or HLX49_RS16335.
- MNXM738702 + MNXM511 => MNXM5 + MNXM1102150 in the cytosol_7. MNXR188456_c7_r, encoded by HLX49_RS16335.
- H2O + MNXM29 + MNXM1102150 => MNXM1103936 + MNXM737787 in the cytosol_7. MNXR188117_c7_r, encoded by HLX49_RS09620.
- MNXM5 + MNXM1103936 => MNXM1 + MNXM738702 + MNXM281 in the cytosol_7. MNXR190914_c7_r, encoded by HLX49_RS02620 or HLX49_RS14835.
- MNXM1 + MNXM738702 + MNXM728711 => MNXM5 + MNXM728537 in the cytosol_7. MNXR135782_c7, encoded by HLX49_RS02090.
- MNXM5 + MNXM728726 => MNXM1 + MNXM738702 + MNXM727386 in the cytosol_7. MNXR152672_c7, encoded by HLX49_RS00815 or HLX49_RS03160 or HLX49_RS07370 or HLX49_RS07620 or HLX49_RS08420 or HLX49_RS10385 or HLX49_RS10390 or HLX49_RS11755.
- MNXM1 + MNXM738702 + MNXM5961 => MNXM5 + MNXM162372 in the cytosol_7. MNXR135784_c7, encoded by HLX49_RS02090.
- MNXM8 + MNXM162372 => MNXM1 + MNXM10 + MNXM5961 in the cytosol_7. MNXR135783_c7_r, encoded by HLX49_RS02090.
- MNXM1 + MNXM10 + MNXM1108073 => MNXM8 + MNXM9 + MNXM739946 in the cytosol_7. MNXR191943_c7_r, encoded by HLX49_RS05230 or HLX49_RS14460.
- MNXM8 + MNXM9 + MNXM739946 => MNXM1 + MNXM10 + MNXM1108073 in the cytosol_7. MNXR191943_c7, encoded by HLX49_RS05230 or HLX49_RS14460.
- MNXM1 + MNXM10 + MNXM1102164 => MNXM8 + MNXM1105941 in the cytosol_7. MNXR189677_c7_r, encoded by HLX49_RS02930.
- MNXM8 + MNXM1104726 => MNXM1 + MNXM10 + MNXM1103776 in the cytosol_7. MNXR188207_c7, encoded by HLX49_RS10365.
- 2 MNXM1 + MNXM10 + MNXM164 => H2O + MNXM8 + MNXM577 in the cytosol_7. MNXR105209_c7_r, encoded by HLX49_RS01000 or HLX49_RS00770 or HLX49_RS00710 or HLX49_RS02945 or HLX49_RS06010 or HLX49_RS05990 or HLX49_RS06195 or HLX49_RS12535 or HLX49_RS12975 or HLX49_RS14125 or HLX49_RS14525.
- H2O + MNXM8 + MNXM577 => 2 MNXM1 + MNXM10 + MNXM164 in the cytosol_7. MNXR105209_c7, encoded by HLX49_RS01000 or HLX49_RS00770 or HLX49_RS00710 or HLX49_RS02945 or HLX49_RS06010 or HLX49_RS05990 or HLX49_RS06195 or HLX49_RS12535 or HLX49_RS12975 or HLX49_RS14125 or HLX49_RS14525.
- MNXM1 + MNXM10 + MNXM392 => MNXM8 + MNXM732052 in the cytosol_7. MNXR100325_c7_r, encoded by HLX49_RS11605.
- MNXM8 + MNXM732052 => MNXM1 + MNXM10 + MNXM475 in the cytosol_7. MNXR100682_c7, encoded by HLX49_RS16295.
- 2 MNXM1 + MNXM10 + MNXM217 => H2O + MNXM8 + MNXM371 in the cytosol_7. MNXR96365_c7_r, encoded by HLX49_RS01000 or HLX49_RS00770 or HLX49_RS00710 or HLX49_RS02945 or HLX49_RS06010 or HLX49_RS05990 or HLX49_RS06195 or HLX49_RS12535 or HLX49_RS12975 or HLX49_RS14125 or HLX49_RS14525.
- H2O + MNXM8 + MNXM371 => 2 MNXM1 + MNXM10 + MNXM217 in the cytosol_7. MNXR96365_c7, encoded by HLX49_RS01000 or HLX49_RS00770 or HLX49_RS00710 or HLX49_RS02945 or HLX49_RS06010 or HLX49_RS05990 or HLX49_RS06195 or HLX49_RS12535 or HLX49_RS12975 or HLX49_RS14125 or HLX49_RS14525.
- MNXM1 + MNXM10 + MNXM1709 => MNXM8 + MNXM440 in the cytosol_7. MNXR138245_c7_r, encoded by HLX49_RS03160.
- MNXM8 + MNXM440 => MNXM1 + MNXM10 + MNXM1709 in the cytosol_7. MNXR138245_c7, encoded by HLX49_RS03160.
- MNXM1 + MNXM10 + MNXM244 => MNXM8 + MNXM872 in the cytosol_7. MNXR94902_c7_r, no gene assigned.
- MNXM8 + MNXM872 => MNXM1 + MNXM10 + MNXM244 in the cytosol_7. MNXR94902_c7, no gene assigned.
- MNXM1 + MNXM10 + MNXM461 => MNXM8 + MNXM740330 in the cytosol_7. MNXR107157_c7_r, encoded by HLX49_RS00955 or HLX49_RS10760.
- MNXM8 + MNXM740330 => MNXM1 + MNXM10 + MNXM461 in the cytosol_7. MNXR107157_c7, encoded by HLX49_RS00955 or HLX49_RS10760.
- MNXM1 + MNXM10 + MNXM734590 => MNXM8 + MNXM1107139 in the cytosol_7. MNXR107167_c7_r, encoded by HLX49_RS06735 or HLX49_RS07480 or HLX49_RS12530.
- MNXM8 + MNXM1107139 => MNXM1 + MNXM10 + MNXM734590 in the cytosol_7. MNXR107167_c7, encoded by HLX49_RS06735 or HLX49_RS07480 or HLX49_RS12530.
- 2 MNXM1 + MNXM10 + MNXM1407 => H2O + MNXM8 + MNXM258 in the cytosol_7. MNXR97842_c7_r, encoded by HLX49_RS05230 or HLX49_RS14460.
- H2O + MNXM73 + MNXM258 => MNXM9 + MNXM1219 in the cytosol_7. MNXR97218_c7, encoded by HLX49_RS09910.
- MNXM1219 => MNXM9 + MNXM736874 in the cytosol_7. MNXR153354_c7, encoded by HLX49_RS01415.
- MNXM736874 => H2O + MNXM611 in the cytosol_7. MNXR153359_c7, encoded by HLX49_RS11895 or HLX49_RS14490.
- MNXM9 + MNXM1101283 => MNXM1 + MNXM216 + MNXM1103205 in the cytosol_7. MNXR188678_c7, encoded by HLX49_RS06940.
- MNXM1 + MNXM738702 + MNXM5958 => MNXM5 + MNXM728703 in the cytosol_7. MNXR135788_c7, encoded by HLX49_RS02090.
- MNXM5 + MNXM733306 => MNXM1 + MNXM738702 + MNXM728599 in the cytosol_7. MNXR152659_c7, encoded by HLX49_RS00815 or HLX49_RS03160 or HLX49_RS07370 or HLX49_RS07620 or HLX49_RS08420 or HLX49_RS10385 or HLX49_RS10390 or HLX49_RS11755.
- MNXM1 + MNXM1104266 + MNXM731940 => MNXM13 + MNXM727276 + MNXM727386 in the cytosol_7. MNXR145330_c7, encoded by HLX49_RS07775.
- MNXM3 + MNXM727276 + MNXM217 => MNXM1 + MNXM11 + MNXM728294 + MNXM1104318 in the cytosol_7. MNXR190182_c7, encoded by HLX49_RS05890 or HLX49_RS07620 or HLX49_RS08420 or HLX49_RS11070.
- MNXM1 + MNXM1104266 + MNXM1104318 => MNXM727276 + MNXM735308 in the cytosol_7. MNXR109642_c7_r, encoded by HLX49_RS00580 or HLX49_RS03045 or HLX49_RS09485 or HLX49_RS10375.
- MNXM3 + MNXM727276 + MNXM4290 => MNXM11 + MNXM728294 + MNXM2321 in the cytosol_7. MNXR107869_c7, encoded by HLX49_RS07370.
- H2O + MNXM8 + MNXM727276 + MNXM305 => MNXM1 + MNXM10 + MNXM60 + MNXM1106156 in the cytosol_7. MNXR101668_c7, encoded by HLX49_RS01000 or HLX49_RS00770 or HLX49_RS00710 or HLX49_RS02945 or HLX49_RS06010 or HLX49_RS05990 or HLX49_RS06195 or HLX49_RS12535 or HLX49_RS12975 or HLX49_RS14125 or HLX49_RS14525.
- MNXM1 + MNXM10 + MNXM731281 => MNXM8 + MNXM737068 in the cytosol_7. MNXR146765_c7_r, encoded by HLX49_RS06380 or HLX49_RS08325.
- MNXM8 + MNXM737068 => MNXM1 + MNXM10 + MNXM731281 in the cytosol_7. MNXR146765_c7, encoded by HLX49_RS06380 or HLX49_RS08325.
- MNXM1 + MNXM10 + MNXM315 => MNXM8 + MNXM1100481 in the cytosol_7. MNXR147471_c7_r, encoded by HLX49_RS10180 or HLX49_RS10190.
- MNXM8 + MNXM1100481 => MNXM1 + MNXM10 + MNXM315 in the cytosol_7. MNXR147471_c7, encoded by HLX49_RS10180 or HLX49_RS10190.
- 2 MNXM1 + MNXM10 + MNXM1107683 => H2O + MNXM8 + MNXM1105990 in the cytosol_7. MNXR146215_c7_r, encoded by HLX49_RS01000 or HLX49_RS02945 or HLX49_RS06010 or HLX49_RS05990 or HLX49_RS06195 or HLX49_RS12535 or HLX49_RS12975 or HLX49_RS14125.
- H2O + MNXM8 + MNXM1105990 => 2 MNXM1 + MNXM10 + MNXM1107683 in the cytosol_7. MNXR146215_c7, encoded by HLX49_RS01000 or HLX49_RS02945 or HLX49_RS06010 or HLX49_RS05990 or HLX49_RS06195 or HLX49_RS12535 or HLX49_RS12975 or HLX49_RS14125.
- MNXM1 + MNXM10 + MNXM1105990 => MNXM8 + MNXM1102094 in the cytosol_7. MNXR189842_c7_r, encoded by HLX49_RS06735.
- MNXM8 + MNXM1102094 => MNXM1 + MNXM10 + MNXM1105990 in the cytosol_7. MNXR189842_c7, encoded by HLX49_RS06735.
- MNXM1 + MNXM10 + MNXM617 => MNXM8 + MNXM281 in the cytosol_7. MNXR97399_c7_r, encoded by HLX49_RS00735 or HLX49_RS01010 or HLX49_RS09185 or HLX49_RS10945 or HLX49_RS16670 and HLX49_RS12040.
- MNXM8 + MNXM1106166 => MNXM1 + MNXM10 + MNXM1104713 in the cytosol_7. MNXR192518_c7, encoded by HLX49_RS10365.
- MNXM1 + MNXM10 + MNXM732880 => MNXM8 + MNXM1118 in the cytosol_7. MNXR107413_c7_r, encoded by HLX49_RS06735 or HLX49_RS07480 or HLX49_RS12530.
- MNXM8 + MNXM1118 => MNXM1 + MNXM10 + MNXM732880 in the cytosol_7. MNXR107413_c7, encoded by HLX49_RS06735 or HLX49_RS07480 or HLX49_RS12530.
- MNXM1 + MNXM10 + MNXM741173 + MNXM741240 => H2O + MNXM8 + MNXM735171 in the cytosol_7. MNXR146787_c7_r, encoded by HLX49_RS06005.
- H2O + MNXM8 + MNXM735171 => MNXM1 + MNXM10 + MNXM741173 + MNXM741240 in the cytosol_7. MNXR146787_c7, encoded by HLX49_RS06005.
- MNXM1 + MNXM10 + MNXM1137655 => MNXM8 + MNXM3413 in the cytosol_7. MNXR195419_c7_r, encoded by HLX49_RS07885.
- MNXM8 + MNXM3413 => MNXM1 + MNXM10 + MNXM1137655 in the cytosol_7. MNXR195419_c7, encoded by HLX49_RS07885.
- MNXM1 + MNXM10 + MNXM310 => MNXM8 + MNXM732881 in the cytosol_7. MNXR152942_c7_r, encoded by HLX49_RS00955 or HLX49_RS10760.
- MNXM8 + MNXM732881 => MNXM1 + MNXM10 + MNXM310 in the cytosol_7. MNXR152942_c7, encoded by HLX49_RS00955 or HLX49_RS10760.
- MNXM1 + MNXM10 + MNXM737266 => H2O + MNXM8 + MNXM473 in the cytosol_7. MNXR152947_c7_r, encoded by HLX49_RS01000 or HLX49_RS00770 or HLX49_RS00710 or HLX49_RS02945 or HLX49_RS06010 or HLX49_RS05990 or HLX49_RS06195 or HLX49_RS12535 or HLX49_RS12975 or HLX49_RS14125 or HLX49_RS14525.
- MNXM1 + MNXM10 + MNXM473 => MNXM8 + MNXM2476 in the cytosol_7. MNXR95722_c7_r, encoded by HLX49_RS06735.
- MNXM8 + MNXM2476 => MNXM1 + MNXM10 + MNXM473 in the cytosol_7. MNXR95722_c7, encoded by HLX49_RS06735.
- 2 MNXM1 + MNXM10 + MNXM850 => H2O + MNXM8 + MNXM4270 in the cytosol_7. MNXR105348_c7_r, encoded by HLX49_RS01000 or HLX49_RS00710 or HLX49_RS02945 or HLX49_RS06010 or HLX49_RS05990 or HLX49_RS06195 or HLX49_RS12535 or HLX49_RS12975 or HLX49_RS14125 or HLX49_RS14525.
- H2O + MNXM8 + MNXM4270 => 2 MNXM1 + MNXM10 + MNXM850 in the cytosol_7. MNXR105348_c7, encoded by HLX49_RS01000 or HLX49_RS00710 or HLX49_RS02945 or HLX49_RS06010 or HLX49_RS05990 or HLX49_RS06195 or HLX49_RS12535 or HLX49_RS12975 or HLX49_RS14125 or HLX49_RS14525.
- 2 MNXM1 + MNXM10 + MNXM730246 => H2O + MNXM8 + MNXM726701 in the cytosol_7. MNXR151464_c7_r, encoded by HLX49_RS02945 or HLX49_RS06010 or HLX49_RS05990 or HLX49_RS06195 or HLX49_RS12535 or HLX49_RS12975 or HLX49_RS14125.
- H2O + MNXM8 + MNXM726701 => 2 MNXM1 + MNXM10 + MNXM730246 in the cytosol_7. MNXR151464_c7, encoded by HLX49_RS02945 or HLX49_RS06010 or HLX49_RS05990 or HLX49_RS06195 or HLX49_RS12535 or HLX49_RS12975 or HLX49_RS14125.
- 2 MNXM1 + MNXM10 + MNXM2422 => H2O + MNXM8 + MNXM2716 in the cytosol_7. MNXR107839_c7_r, encoded by HLX49_RS01000 or HLX49_RS00770 or HLX49_RS00710 or HLX49_RS02945 or HLX49_RS06010 or HLX49_RS05990 or HLX49_RS06195 or HLX49_RS12535 or HLX49_RS12975 or HLX49_RS14125 or HLX49_RS14525.
- H2O + MNXM8 + MNXM2716 => 2 MNXM1 + MNXM10 + MNXM2422 in the cytosol_7. MNXR107839_c7, encoded by HLX49_RS01000 or HLX49_RS00770 or HLX49_RS00710 or HLX49_RS02945 or HLX49_RS06010 or HLX49_RS05990 or HLX49_RS06195 or HLX49_RS12535 or HLX49_RS12975 or HLX49_RS14125 or HLX49_RS14525.
- 2 MNXM1 + MNXM10 + MNXM730078 => H2O + MNXM8 + MNXM1593 in the cytosol_7. MNXR107840_c7_r, encoded by HLX49_RS05990 or HLX49_RS12535 or HLX49_RS14125 or HLX49_RS14525.
- H2O + MNXM8 + MNXM1593 => 2 MNXM1 + MNXM10 + MNXM730078 in the cytosol_7. MNXR107840_c7, encoded by HLX49_RS05990 or HLX49_RS12535 or HLX49_RS14125 or HLX49_RS14525.
- MNXM1 + MNXM10 + MNXM1137655 => MNXM8 + MNXM2757 in the cytosol_7. MNXR134334_c7_r, encoded by HLX49_RS06380 or HLX49_RS08325 or HLX49_RS10435.
- H2O + 2 MNXM8 + MNXM1281 => 3 MNXM1 + 2 MNXM10 + MNXM1107769 in the cytosol_7. MNXR100587_c7, encoded by HLX49_RS10675.
- MNXM1 + MNXM10 + MNXM735455 => MNXM8 + MNXM1281 in the cytosol_7. MNXR147964_c7_r, encoded by HLX49_RS10675.
- MNXM8 + MNXM1281 => MNXM1 + MNXM10 + MNXM735455 in the cytosol_7. MNXR147964_c7, encoded by HLX49_RS10675.
- MNXM1 + MNXM10 + MNXM909 => MNXM90191 + MNXM8 in the cytosol_7. MNXR95713_c7_r, encoded by HLX49_RS06735 or HLX49_RS07480 or HLX49_RS12530.
- MNXM8 + MNXM1105921 => MNXM1 + MNXM10 + MNXM305 in the cytosol_7. MNXR145203_c7, no gene assigned.
- 2 MNXM1 + MNXM10 + MNXM268 => H2O + MNXM8 + MNXM741240 in the cytosol_7. MNXR151529_c7_r, encoded by HLX49_RS06010.
- MNXM741240 => H2O + MNXM1 + MNXM748 in the cytosol_7. MNXR147608_c7, encoded by HLX49_RS06005.
- MNXM1 + MNXM738702 + MNXM2178 => MNXM5 + MNXM558 in the cytosol_7. MNXR101893_c7, encoded by HLX49_RS13940.
- MNXM5 + MNXM725897 => MNXM1 + MNXM738702 + MNXM728611 in the cytosol_7. MNXR152680_c7, encoded by HLX49_RS00815 or HLX49_RS03160 or HLX49_RS07370 or HLX49_RS07620 or HLX49_RS08420 or HLX49_RS10385 or HLX49_RS10390 or HLX49_RS11755.
- 2 MNXM1 + MNXM92575 => MNXM13 + MNXM162980 in the cytosol_7. MNXR135980_c7, encoded by HLX49_RS14615.
- 2 MNXM1 + MNXM92581 => MNXM13 + MNXM162700 in the cytosol_7. MNXR135981_c7, encoded by HLX49_RS14615.
- 2 MNXM1 + MNXM92580 => MNXM13 + MNXM146608 in the cytosol_7. MNXR135982_c7, encoded by HLX49_RS14615.
- 2 MNXM1 + MNXM734049 => MNXM13 + MNXM32178 in the cytosol_7. MNXR146145_c7, encoded by HLX49_RS14615.
- 2 MNXM1 + MNXM92576 => MNXM13 + MNXM1945 in the cytosol_7. MNXR135983_c7, encoded by HLX49_RS14615.
- 2 MNXM1 + MNXM740002 => MNXM13 + MNXM733923 in the cytosol_7. MNXR146147_c7, encoded by HLX49_RS14615.
- 2 MNXM1 + MNXM92578 => MNXM13 + MNXM162770 in the cytosol_7. MNXR135984_c7, encoded by HLX49_RS14615.
- MNXM1 + MNXM735438 + MNXM1104352 => MNXM732620 + MNXM1104783 in the cytosol_7. MNXR152841_c7, encoded by HLX49_RS09500.
- H2O + MNXM1104783 => MNXM1103315 in the cytosol_7. MNXR190956_c7_r, encoded by HLX49_RS07305.
- MNXM1103315 => H2O + MNXM1104783 in the cytosol_7. MNXR190956_c7, encoded by HLX49_RS07305.
- MNXM8 + MNXM1103315 => MNXM1 + MNXM10 + MNXM1104572 in the cytosol_7. MNXR188212_c7, encoded by HLX49_RS03040 or HLX49_RS09490.
- MNXM1 + MNXM10 + MNXM1214 => MNXM8 + MNXM739426 in the cytosol_7. MNXR101419_c7_r, encoded by HLX49_RS16545.
- MNXM8 + MNXM739426 => MNXM1 + MNXM10 + MNXM1214 in the cytosol_7. MNXR101419_c7, encoded by HLX49_RS16545.
- 2 MNXM1 + MNXM10 + MNXM1312 => H2O + MNXM8 + MNXM1895 in the cytosol_7. MNXR100083_c7_r, encoded by HLX49_RS01000 or HLX49_RS06010 or HLX49_RS05990 or HLX49_RS06195 or HLX49_RS12535 or HLX49_RS12975 or HLX49_RS14125 or HLX49_RS14525.
- H2O + MNXM8 + MNXM1895 => 2 MNXM1 + MNXM10 + MNXM1312 in the cytosol_7. MNXR100083_c7, encoded by HLX49_RS01000 or HLX49_RS06010 or HLX49_RS05990 or HLX49_RS06195 or HLX49_RS12535 or HLX49_RS12975 or HLX49_RS14125 or HLX49_RS14525.
- 2 MNXM1 + MNXM10 + MNXM738927 => H2O + MNXM8 + MNXM940 in the cytosol_7. MNXR104876_c7_r, encoded by HLX49_RS01000 or HLX49_RS00770 or HLX49_RS00710 or HLX49_RS02945 or HLX49_RS06010 or HLX49_RS05990 or HLX49_RS06195 or HLX49_RS12535 or HLX49_RS12975 or HLX49_RS14125 or HLX49_RS14525.
- MNXM8 + MNXM741109 => MNXM1 + MNXM10 + MNXM1602 in the cytosol_7. MNXR100878_c7, encoded by HLX49_RS00210.
- 2 MNXM1 + MNXM10 + MNXM645 => H2O + MNXM8 + MNXM1401 in the cytosol_7. MNXR94831_c7_r, encoded by HLX49_RS01000 or HLX49_RS00770 or HLX49_RS00710 or HLX49_RS02945 or HLX49_RS06010 or HLX49_RS05990 or HLX49_RS06195 or HLX49_RS12535 or HLX49_RS12975 or HLX49_RS14125 or HLX49_RS14525.
- H2O + MNXM8 + MNXM1401 => 2 MNXM1 + MNXM10 + MNXM645 in the cytosol_7. MNXR94831_c7, encoded by HLX49_RS01000 or HLX49_RS00770 or HLX49_RS00710 or HLX49_RS02945 or HLX49_RS06010 or HLX49_RS05990 or HLX49_RS06195 or HLX49_RS12535 or HLX49_RS12975 or HLX49_RS14125 or HLX49_RS14525.
- MNXM1 + MNXM10 + MNXM732894 => MNXM8 + MNXM169484 in the cytosol_7. MNXR148249_c7_r, encoded by HLX49_RS00955 or HLX49_RS10760.
- MNXM8 + MNXM169484 => MNXM1 + MNXM10 + MNXM732894 in the cytosol_7. MNXR148249_c7, encoded by HLX49_RS00955 or HLX49_RS10760.
- MNXM1 + MNXM10 + MNXM1106 => MNXM8 + MNXM1107676 in the cytosol_7. MNXR192399_c7_r, encoded by HLX49_RS06055.
- MNXM8 + MNXM1107676 => MNXM1 + MNXM10 + MNXM1106 in the cytosol_7. MNXR192399_c7, encoded by HLX49_RS06055.
- 2 MNXM1 + MNXM10 + MNXM1572 => H2O + MNXM8 + MNXM305 in the cytosol_7. MNXR105358_c7_r, encoded by HLX49_RS01000 or HLX49_RS00770 or HLX49_RS00710 or HLX49_RS02945 or HLX49_RS06010 or HLX49_RS05990 or HLX49_RS06195 or HLX49_RS12535 or HLX49_RS12975 or HLX49_RS14125 or HLX49_RS14525.
- H2O + MNXM8 + MNXM305 => 2 MNXM1 + MNXM10 + MNXM1572 in the cytosol_7. MNXR105358_c7, encoded by HLX49_RS01000 or HLX49_RS00770 or HLX49_RS00710 or HLX49_RS02945 or HLX49_RS06010 or HLX49_RS05990 or HLX49_RS06195 or HLX49_RS12535 or HLX49_RS12975 or HLX49_RS14125 or HLX49_RS14525.
- 3 MNXM1 + MNXM10 + MNXM726803 => H2O + MNXM8 + MNXM730595 in the cytosol_7. MNXR151083_c7_r, encoded by HLX49_RS02945 or HLX49_RS06010 or HLX49_RS05990 or HLX49_RS06195 or HLX49_RS12535 or HLX49_RS12975 or HLX49_RS14125.
- H2O + MNXM8 + MNXM730595 => 3 MNXM1 + MNXM10 + MNXM726803 in the cytosol_7. MNXR151083_c7, encoded by HLX49_RS02945 or HLX49_RS06010 or HLX49_RS05990 or HLX49_RS06195 or HLX49_RS12535 or HLX49_RS12975 or HLX49_RS14125.
- MNXM1 + MNXM10 + MNXM1929 => MNXM8 + MNXM3040 in the cytosol_7. MNXR108543_c7_r, encoded by HLX49_RS10365.
- MNXM8 + MNXM3040 => MNXM1 + MNXM10 + MNXM1929 in the cytosol_7. MNXR108543_c7, encoded by HLX49_RS10365.
- MNXM1 + MNXM10 + MNXM3482 => MNXM8 + MNXM3460 in the cytosol_7. MNXR97263_c7_r, encoded by HLX49_RS03160.
- MNXM8 + MNXM3460 => MNXM1 + MNXM10 + MNXM3482 in the cytosol_7. MNXR97263_c7, encoded by HLX49_RS03160.
- MNXM1 + MNXM10 + MNXM479 => MNXM8 + MNXM4964 in the cytosol_7. MNXR108795_c7_r, encoded by HLX49_RS06735.
- MNXM8 + MNXM4964 => MNXM1 + MNXM10 + MNXM479 in the cytosol_7. MNXR108795_c7, encoded by HLX49_RS06735.
- MNXM1 + MNXM10 + MNXM733010 => 2 H2O + MNXM8 + MNXM848 in the cytosol_7. MNXR145234_c7_r, encoded by HLX49_RS01000 or HLX49_RS00710 or HLX49_RS06010 or HLX49_RS05990 or HLX49_RS06195 or HLX49_RS12535 or HLX49_RS14125 or HLX49_RS14525.
- 2 H2O + MNXM8 + MNXM848 => MNXM1 + MNXM10 + MNXM733010 in the cytosol_7. MNXR145234_c7, encoded by HLX49_RS01000 or HLX49_RS00710 or HLX49_RS06010 or HLX49_RS05990 or HLX49_RS06195 or HLX49_RS12535 or HLX49_RS14125 or HLX49_RS14525.
- 2 MNXM1 + MNXM10 + MNXM1107209 => H2O + MNXM8 + MNXM1174 in the cytosol_7. MNXR192167_c7_r, encoded by HLX49_RS01000 or HLX49_RS00770 or HLX49_RS00710 or HLX49_RS02945 or HLX49_RS06010 or HLX49_RS05990 or HLX49_RS06195 or HLX49_RS12535 or HLX49_RS12975 or HLX49_RS14125 or HLX49_RS14525.
- H2O + MNXM8 + MNXM1174 => 2 MNXM1 + MNXM10 + MNXM1107209 in the cytosol_7. MNXR192167_c7, encoded by HLX49_RS01000 or HLX49_RS00770 or HLX49_RS00710 or HLX49_RS02945 or HLX49_RS06010 or HLX49_RS05990 or HLX49_RS06195 or HLX49_RS12535 or HLX49_RS12975 or HLX49_RS14125 or HLX49_RS14525.
- MNXM1 + MNXM10 + MNXM1174 => MNXM8 + MNXM1103845 in the cytosol_7. MNXR189056_c7_r, encoded by HLX49_RS06735.
- MNXM8 + MNXM1103845 => MNXM1 + MNXM10 + MNXM1174 in the cytosol_7. MNXR189056_c7, encoded by HLX49_RS06735.
- MNXM1 + MNXM10 + MNXM1104147 => MNXM8 + MNXM1104176 in the cytosol_7. MNXR109134_c7_r, encoded by HLX49_RS03040 or HLX49_RS09490.
- MNXM8 + MNXM1104176 => MNXM1 + MNXM10 + MNXM1104147 in the cytosol_7. MNXR109134_c7, encoded by HLX49_RS03040 or HLX49_RS09490.
- MNXM1 + MNXM10 + MNXM1104105 => MNXM8 + MNXM1106013 in the cytosol_7. MNXR189058_c7_r, encoded by HLX49_RS03040 or HLX49_RS09490.
- MNXM8 + MNXM1106013 => MNXM1 + MNXM10 + MNXM1104105 in the cytosol_7. MNXR189058_c7, encoded by HLX49_RS03040 or HLX49_RS09490.
- MNXM1 + MNXM10 + MNXM1633 => MNXM8 + MNXM2931 in the cytosol_7. MNXR94833_c7_r, encoded by HLX49_RS06735.
- MNXM8 + MNXM2931 => MNXM1 + MNXM10 + MNXM1633 in the cytosol_7. MNXR94833_c7, encoded by HLX49_RS06735.
- 2 MNXM1 + MNXM10 + MNXM3473 => H2O + MNXM8 + MNXM1633 in the cytosol_7. MNXR94840_c7_r, encoded by HLX49_RS01000 or HLX49_RS00770 or HLX49_RS00710 or HLX49_RS02945 or HLX49_RS06010 or HLX49_RS05990 or HLX49_RS06195 or HLX49_RS12535 or HLX49_RS12975 or HLX49_RS14125 or HLX49_RS14525.
- H2O + MNXM8 + MNXM1633 => 2 MNXM1 + MNXM10 + MNXM3473 in the cytosol_7. MNXR94840_c7, encoded by HLX49_RS01000 or HLX49_RS00770 or HLX49_RS00710 or HLX49_RS02945 or HLX49_RS06010 or HLX49_RS05990 or HLX49_RS06195 or HLX49_RS12535 or HLX49_RS12975 or HLX49_RS14125 or HLX49_RS14525.
- 2 MNXM1 + MNXM10 + MNXM3287 => H2O + MNXM8 + MNXM4183 in the cytosol_7. MNXR94912_c7_r, encoded by HLX49_RS01000 or HLX49_RS02945 or HLX49_RS06010 or HLX49_RS05990 or HLX49_RS06195 or HLX49_RS12535 or HLX49_RS12975 or HLX49_RS14125 or HLX49_RS14525.
- H2O + MNXM8 + MNXM4183 => 2 MNXM1 + MNXM10 + MNXM3287 in the cytosol_7. MNXR94912_c7, encoded by HLX49_RS01000 or HLX49_RS02945 or HLX49_RS06010 or HLX49_RS05990 or HLX49_RS06195 or HLX49_RS12535 or HLX49_RS12975 or HLX49_RS14125 or HLX49_RS14525.
- 2 MNXM1 + MNXM10 + MNXM730643 => H2O + MNXM8 + MNXM730543 in the cytosol_7. MNXR94928_c7_r, encoded by HLX49_RS01000 or HLX49_RS00770 or HLX49_RS00710 or HLX49_RS02945 or HLX49_RS06010 or HLX49_RS05990 or HLX49_RS06195 or HLX49_RS12535 or HLX49_RS12975 or HLX49_RS14125 or HLX49_RS14525.
- H2O + MNXM8 + MNXM730543 => 2 MNXM1 + MNXM10 + MNXM730643 in the cytosol_7. MNXR94928_c7, encoded by HLX49_RS01000 or HLX49_RS00770 or HLX49_RS00710 or HLX49_RS02945 or HLX49_RS06010 or HLX49_RS05990 or HLX49_RS06195 or HLX49_RS12535 or HLX49_RS12975 or HLX49_RS14125 or HLX49_RS14525.
- 2 MNXM1 + MNXM10 + MNXM732179 => H2O + MNXM8 + MNXM1057 in the cytosol_7. MNXR149018_c7_r, encoded by HLX49_RS01000 or HLX49_RS00770 or HLX49_RS00710 or HLX49_RS02945 or HLX49_RS06010 or HLX49_RS05990 or HLX49_RS06195 or HLX49_RS12535 or HLX49_RS12975 or HLX49_RS14125 or HLX49_RS14525.
- H2O + MNXM8 + MNXM1057 => 2 MNXM1 + MNXM10 + MNXM732179 in the cytosol_7. MNXR149018_c7, encoded by HLX49_RS01000 or HLX49_RS00770 or HLX49_RS00710 or HLX49_RS02945 or HLX49_RS06010 or HLX49_RS05990 or HLX49_RS06195 or HLX49_RS12535 or HLX49_RS12975 or HLX49_RS14125 or HLX49_RS14525.
- 2 MNXM1 + MNXM10 + MNXM91418 => H2O + MNXM8 + MNXM5416 in the cytosol_7. MNXR101326_c7_r, encoded by HLX49_RS01000 or HLX49_RS02945 or HLX49_RS06010 or HLX49_RS05990 or HLX49_RS06195 or HLX49_RS12535 or HLX49_RS12975 or HLX49_RS14125 or HLX49_RS14525.
- H2O + MNXM8 + MNXM5416 => 2 MNXM1 + MNXM10 + MNXM91418 in the cytosol_7. MNXR101326_c7, encoded by HLX49_RS01000 or HLX49_RS02945 or HLX49_RS06010 or HLX49_RS05990 or HLX49_RS06195 or HLX49_RS12535 or HLX49_RS12975 or HLX49_RS14125 or HLX49_RS14525.
- 2 MNXM1 + MNXM10 + MNXM1757 => H2O + MNXM8 + MNXM1763 in the cytosol_7. MNXR104368_c7_r, encoded by HLX49_RS06010.
- H2O + MNXM8 + MNXM1763 => 2 MNXM1 + MNXM10 + MNXM1757 in the cytosol_7. MNXR104368_c7, encoded by HLX49_RS06010.
- 2 MNXM1 + MNXM10 + MNXM2083 => H2O + MNXM8 + MNXM1527 in the cytosol_7. MNXR101805_c7_r, encoded by HLX49_RS01000 or HLX49_RS00770 or HLX49_RS00710 or HLX49_RS02945 or HLX49_RS06010 or HLX49_RS05990 or HLX49_RS06195 or HLX49_RS12535 or HLX49_RS12975 or HLX49_RS14125 or HLX49_RS14525.
- H2O + MNXM8 + MNXM1527 => 2 MNXM1 + MNXM10 + MNXM2083 in the cytosol_7. MNXR101805_c7, encoded by HLX49_RS01000 or HLX49_RS00770 or HLX49_RS00710 or HLX49_RS02945 or HLX49_RS06010 or HLX49_RS05990 or HLX49_RS06195 or HLX49_RS12535 or HLX49_RS12975 or HLX49_RS14125 or HLX49_RS14525.
- 2 MNXM1 + MNXM10 + MNXM4764 => H2O + MNXM8 + MNXM5879 in the cytosol_7. MNXR109411_c7_r, encoded by HLX49_RS01000 or HLX49_RS00710 or HLX49_RS02945 or HLX49_RS06010 or HLX49_RS05990 or HLX49_RS06195 or HLX49_RS12535 or HLX49_RS12975 or HLX49_RS14125 or HLX49_RS14525.
- H2O + MNXM8 + MNXM5879 => 2 MNXM1 + MNXM10 + MNXM4764 in the cytosol_7. MNXR109411_c7, encoded by HLX49_RS01000 or HLX49_RS00710 or HLX49_RS02945 or HLX49_RS06010 or HLX49_RS05990 or HLX49_RS06195 or HLX49_RS12535 or HLX49_RS12975 or HLX49_RS14125 or HLX49_RS14525.
- MNXM1 + MNXM10 + MNXM2194 => MNXM8 + MNXM3180 in the cytosol_7. MNXR109444_c7_r, encoded by HLX49_RS01000 or HLX49_RS02945 or HLX49_RS06010 or HLX49_RS05990 or HLX49_RS06195 or HLX49_RS12535 or HLX49_RS14525.
- MNXM8 + MNXM3180 => MNXM1 + MNXM10 + MNXM2194 in the cytosol_7. MNXR109444_c7, encoded by HLX49_RS01000 or HLX49_RS02945 or HLX49_RS06010 or HLX49_RS05990 or HLX49_RS06195 or HLX49_RS12535 or HLX49_RS14525.
- 2 MNXM1 + MNXM10 + MNXM2088 => H2O + MNXM8 + MNXM2194 in the cytosol_7. MNXR109445_c7_r, encoded by HLX49_RS01000 or HLX49_RS02945 or HLX49_RS06010 or HLX49_RS05990 or HLX49_RS06195 or HLX49_RS12535 or HLX49_RS14525.
- H2O + MNXM8 + MNXM2194 => 2 MNXM1 + MNXM10 + MNXM2088 in the cytosol_7. MNXR109445_c7, encoded by HLX49_RS01000 or HLX49_RS02945 or HLX49_RS06010 or HLX49_RS05990 or HLX49_RS06195 or HLX49_RS12535 or HLX49_RS14525.
- 2 MNXM1 + MNXM10 + MNXM1468 => H2O + MNXM8 + MNXM1816 in the cytosol_7. MNXR109457_c7_r, encoded by HLX49_RS01000 or HLX49_RS00770 or HLX49_RS00710 or HLX49_RS02945 or HLX49_RS06010 or HLX49_RS05990 or HLX49_RS06195 or HLX49_RS12535 or HLX49_RS12975 or HLX49_RS14125 or HLX49_RS14525.
- H2O + MNXM8 + MNXM1816 => 2 MNXM1 + MNXM10 + MNXM1468 in the cytosol_7. MNXR109457_c7, encoded by HLX49_RS01000 or HLX49_RS00770 or HLX49_RS00710 or HLX49_RS02945 or HLX49_RS06010 or HLX49_RS05990 or HLX49_RS06195 or HLX49_RS12535 or HLX49_RS12975 or HLX49_RS14125 or HLX49_RS14525.
- 2 MNXM1 + MNXM10 + MNXM5467 => H2O + MNXM8 + MNXM2927 in the cytosol_7. MNXR100670_c7_r, encoded by HLX49_RS02945 or HLX49_RS06010 or HLX49_RS05990 or HLX49_RS06195 or HLX49_RS12535 or HLX49_RS12975 or HLX49_RS14125.
- H2O + MNXM8 + MNXM2927 => 2 MNXM1 + MNXM10 + MNXM5467 in the cytosol_7. MNXR100670_c7, encoded by HLX49_RS02945 or HLX49_RS06010 or HLX49_RS05990 or HLX49_RS06195 or HLX49_RS12535 or HLX49_RS12975 or HLX49_RS14125.
- MNXM1 + MNXM10 + MNXM5635 => MNXM8 + MNXM734595 in the cytosol_7. MNXR149252_c7_r, encoded by HLX49_RS03040 or HLX49_RS09490.
- MNXM8 + MNXM734595 => MNXM1 + MNXM10 + MNXM5635 in the cytosol_7. MNXR149252_c7, encoded by HLX49_RS03040 or HLX49_RS09490.
- MNXM1 + MNXM10 + MNXM1711 => MNXM8 + MNXM1670 in the cytosol_7. MNXR138038_c7_r, encoded by HLX49_RS06735.
- MNXM8 + MNXM1670 => MNXM1 + MNXM10 + MNXM1711 in the cytosol_7. MNXR138038_c7, encoded by HLX49_RS06735.
- 2 MNXM1 + MNXM10 + MNXM2414 => H2O + MNXM8 + MNXM2149 in the cytosol_7. MNXR103375_c7_r, encoded by HLX49_RS01000 or HLX49_RS00770 or HLX49_RS00710 or HLX49_RS02945 or HLX49_RS06010 or HLX49_RS05990 or HLX49_RS06195 or HLX49_RS12535 or HLX49_RS12975 or HLX49_RS14125 or HLX49_RS14525.
- H2O + MNXM8 + MNXM2149 => 2 MNXM1 + MNXM10 + MNXM2414 in the cytosol_7. MNXR103375_c7, encoded by HLX49_RS01000 or HLX49_RS00770 or HLX49_RS00710 or HLX49_RS02945 or HLX49_RS06010 or HLX49_RS05990 or HLX49_RS06195 or HLX49_RS12535 or HLX49_RS12975 or HLX49_RS14125 or HLX49_RS14525.
- MNXM1 + MNXM10 + MNXM6043 => MNXM8 + MNXM6494 in the cytosol_7. MNXR110642_c7_r, encoded by HLX49_RS06735.
- MNXM8 + MNXM6494 => MNXM1 + MNXM10 + MNXM6043 in the cytosol_7. MNXR110642_c7, encoded by HLX49_RS06735.
- MNXM1 + MNXM10 + MNXM4972 => MNXM8 + MNXM4910 in the cytosol_7. MNXR110652_c7_r, encoded by HLX49_RS06735.
- MNXM8 + MNXM4910 => MNXM1 + MNXM10 + MNXM4972 in the cytosol_7. MNXR110652_c7, encoded by HLX49_RS06735.
- 2 MNXM1 + MNXM10 + MNXM1949 => H2O + MNXM8 + MNXM434 in the cytosol_7. MNXR110697_c7_r, encoded by HLX49_RS01000 or HLX49_RS06010 or HLX49_RS05990 or HLX49_RS12535 or HLX49_RS14525.
- MNXM9 + MNXM434 => MNXM280 + MNXM726339 in the cytosol_7. MNXR109737_c7, encoded by HLX49_RS06015 or HLX49_RS10345.
- 5 MNXM1 + 3 MNXM738702 + MNXM726339 => 3 H2O + 3 MNXM5 + MNXM124865 in the cytosol_7. MNXR104650_c7_r, encoded by HLX49_RS05515 or HLX49_RS05510.
- MNXM418 + MNXM124865 => MNXM26 + MNXM738068 in the cytosol_7. MNXR97007_c7, encoded by HLX49_RS04570 or HLX49_RS08290.
- MNXM26 + MNXM725881 => MNXM1 + MNXM1104266 + MNXM733969 in the cytosol_7. MNXR108502_c7_r, encoded by HLX49_RS09310.
- MNXM1104266 + MNXM738499 => MNXM727276 + MNXM731117 in the cytosol_7. MNXR111474_c7, encoded by HLX49_RS00580 or HLX49_RS03045 or HLX49_RS09485 or HLX49_RS10375.
- MNXM727276 + MNXM1872 => H2O + MNXM1104266 + MNXM480 in the cytosol_7. MNXR190690_c7, encoded by HLX49_RS12120.
- MNXM1104266 + MNXM738494 => MNXM727276 + MNXM731112 in the cytosol_7. MNXR111478_c7, encoded by HLX49_RS00580 or HLX49_RS03045 or HLX49_RS09485 or HLX49_RS10375.
- MNXM727276 + MNXM735308 => MNXM1 + MNXM1104266 + MNXM1104318 in the cytosol_7. MNXR109642_c7, encoded by HLX49_RS00580 or HLX49_RS03045 or HLX49_RS09485 or HLX49_RS10375.
- MNXM1104266 + MNXM731086 => MNXM727276 + MNXM731107 in the cytosol_7. MNXR111482_c7, encoded by HLX49_RS00580 or HLX49_RS03045 or HLX49_RS09485 or HLX49_RS10375.
- MNXM3 + MNXM727276 + MNXM3318 => MNXM11 + MNXM728294 + MNXM3070 in the cytosol_7. MNXR111059_c7, encoded by HLX49_RS05890 or HLX49_RS07620 or HLX49_RS08420 or HLX49_RS11070.
- MNXM3 + MNXM727276 + MNXM3990 => MNXM11 + MNXM728294 + MNXM5743 in the cytosol_7. MNXR134815_c7, encoded by HLX49_RS00815 or HLX49_RS06820 or HLX49_RS07370 or HLX49_RS07620 or HLX49_RS08420 or HLX49_RS10385 or HLX49_RS10390.
- MNXM66 + MNXM5743 => MNXM727276 + MNXM9623 in the cytosol_7. MNXR136204_c7, encoded by HLX49_RS11535.
- MNXM3 + MNXM727276 + MNXM4586 => MNXM11 + MNXM728294 + MNXM5745 in the cytosol_7. MNXR134816_c7, encoded by HLX49_RS00815 or HLX49_RS06820 or HLX49_RS07370 or HLX49_RS07620 or HLX49_RS08420 or HLX49_RS10385 or HLX49_RS10390.
- MNXM66 + MNXM5745 => MNXM727276 + MNXM9604 in the cytosol_7. MNXR136206_c7, encoded by HLX49_RS11535.
- MNXM3 + MNXM727276 + MNXM3272 => MNXM11 + MNXM728294 + MNXM5744 in the cytosol_7. MNXR134817_c7, encoded by HLX49_RS00815 or HLX49_RS06820 or HLX49_RS07370 or HLX49_RS07620 or HLX49_RS08420 or HLX49_RS10385 or HLX49_RS10390.
- MNXM66 + MNXM5744 => MNXM727276 + MNXM9622 in the cytosol_7. MNXR136205_c7, encoded by HLX49_RS11535.
- MNXM3 + MNXM727276 + MNXM3273 => MNXM11 + MNXM728294 + MNXM5746 in the cytosol_7. MNXR134818_c7, encoded by HLX49_RS00815 or HLX49_RS06820 or HLX49_RS07370 or HLX49_RS07620 or HLX49_RS08420 or HLX49_RS10385 or HLX49_RS10390.